Cardiolipin Biosynthesis CL(18:1(9Z)/22:5(7Z,10Z,13Z,16Z,19Z)/16:1(9Z)/16:0) (SMP0216103, PW217796)

Organism: Homo sapiens
Category: Metabolite Pathway / Metabolic

Description:
Cardiolipin (CL) is an important component of the inner mitochondrial membrane where it constitutes about 20% of the total lipid composition. It is essential for the optimal function of numerous enzymes that are involved in mitochondrial energy metabolism (Wikipedia). Cardiolipin biosynthesis occurs mainly in the mitochondria, but there also exists an alternative synthesis route for CDP-diacylglycerol that takes place in the endoplasmic reticulum. This second route may supplement this pathway. All membrane-localized enzymes are coloured dark green in the image. First, dihydroxyacetone phosphate (or glycerone phosphate) from glycolysis is used by the cytosolic enzyme glycerol-3-phosphate dehydrogenase [NAD(+)] to synthesize sn-glycerol 3-phosphate. Second, the mitochondrial outer membrane enzyme glycerol-3-phosphate acyltransferase esterifies an acyl-group to the sn-1 position of sn-glycerol 3-phosphate to form 1-acyl-sn-glycerol 3-phosphate (lysophosphatidic acid or LPA). Third, the enzyme 1-acyl-sn-glycerol-3-phosphate acyltransferase converts LPA into phosphatidic acid (PA or 1,2-diacyl-sn-glycerol 3-phosphate) by esterifying an acyl-group to the sn-2 position of the glycerol backbone. PA is then transferred to the inner mitochondrial membrane to continue cardiolipin synthesis. Fourth, magnesium-dependent phosphatidate cytidylyltransferase catalyzes the conversion of PA into CDP-diacylglycerol. Fifth, CDP-diacylglycerol--glycerol-3-phosphate 3-phosphatidyltransferase synthesizes phosphatidylglycerophosphate (PGP). Sixth, phosphatidylglycerophosphatase and protein-tyrosine phosphatase dephosphorylates PGP to form phosphatidylglycerol (PG). Last, cardiolipin synthase catalyzes the synthesis of cardiolipin by transferring a phosphatidyl group from a second CDP-diacylglycerol to PG. It requires a divalent metal cation cofactor.

Reactions among these elements:
1. Dihydroxyacetone phosphate + NADH => Glycerol 3-phosphate + NAD; enzyme: Glycerol-3-phosphate dehydrogenase [NAD(+)], cytoplasmic (GPD1)
2. Oleoyl-CoA + Glycerol 3-phosphate => Coenzyme A + LysoPA(18:1(9Z)/0:0); enzyme: Glycerol-3-phosphate acyltransferase (GPAM), glycerol-3-phosphate acyltransferase
3. LysoPA(18:1(9Z)/0:0) + Clupanodonoyl-CoA => PA(18:1(9Z)/22:5(7Z,10Z,13Z,16Z,19Z)) + Coenzyme A; enzyme: 1-Acyl-sn-glycerol-3-phosphate acyltransferase epsilon (AGPAT5)
4. Cytidine triphosphate + PA(18:1(9Z)/22:5(7Z,10Z,13Z,16Z,19Z)) => Pyrophosphate + CDP-DG(18:1(9Z)/22:5(7Z,10Z,13Z,16Z,19Z)); enzyme: Phosphatidate cytidylyltransferase 2 (CDS2)
5. CDP-DG(18:1(9Z)/22:5(7Z,10Z,13Z,16Z,19Z)) + Glycerol 3-phosphate => PGP(18:1(9Z)/22:5(7Z,10Z,13Z,16Z,19Z)) + Cytidine monophosphate; enzyme: CDP-diacylglycerol--glycerol-3-phosphate 3-phosphatidyltransferase, mitochondrial (PGS1)

Proteins:
Glycerol-3-phosphate dehydrogenase [NAD(+)], cytoplasmic (GPD1, P21695); 1-Acyl-sn-glycerol-3-phosphate acyltransferase epsilon (AGPAT5, Q9NUQ2); Phosphatidate cytidylyltransferase 2 (CDS2, O95674); CDP-diacylglycerol--glycerol-3-phosphate 3-phosphatidyltransferase, mitochondrial (PGS1, Q32NB8); Phosphatidylglycerophosphatase and protein-tyrosine phosphatase 1 (PTPMT1, Q8WUK0); Cardiolipin synthase (CRLS1, Q9UJA2); Glycerol-3-phosphate acyltransferase

Genes in the diagram:
GPAM

Metabolites:
CDP-DG(16:1(9Z)/16:0); CDP-DG(18:1(9Z)/22:5(7Z,10Z,13Z,16Z,19Z)); Clupanodonoyl-CoA; Coenzyme A; Cytidine monophosphate; Cytidine triphosphate; Dihydroxyacetone phosphate; Glycerol 3-phosphate; Hydrogen Ion; LysoPA(18:1(9Z)/0:0); NAD; NADH; Oleoyl-CoA; PA(18:1(9Z)/22:5(7Z,10Z,13Z,16Z,19Z)); PG(16:0/16:0); PGP(18:1(9Z)/22:5(7Z,10Z,13Z,16Z,19Z)); Phosphate; Pyrophosphate; Water

References:
PMID 16678169, PMID 21173190, PMID 22409430, PMID 16460752, PMID 24549054, PMID 7772607, PMID 14702039, PMID 17974005